Heme synthesis in Mobiluncus curtisii ATCC 43063
Subsystem of AGORA 1.03 Mobiluncus curtisii ATCC 43063, a genome-scale metabolic model of Mobiluncus curtisii ATCC 43063. It holds 8 reactions and 10 genes.

- Fe2+ + Protoporphyrin -> 2 proton + Protoheme in the cytosol. Ferrochelatase, Cytosol, encoded by g.2215.peg.1487.
- L-Glutamate 1-semialdehyde <-> 5-Amino-4-oxopentanoate in the cytosol. glutamate-1-semialdehyde aminotransferase (EC 5.4.3.8), encoded by g.2215.peg.1274 or g.2215.peg.456 or g.2215.peg.1191.
- 2 5-Amino-4-oxopentanoate -> 2 Water + proton + Porphobilinogen in the cytosol. Porphobilinogen Synthase (EC 4.2.1.24), encoded by g.2215.peg.1282.
- Water + 4 Porphobilinogen -> Hydroxymethylbilane + 4 Ammonium in the cytosol. Hydroxymethylbilane Synthase (EC 2.5.1.61, 4.3.1.8), encoded by g.2215.peg.1092.
- Hydroxymethylbilane -> Water + Uroporphyrinogen III in the cytosol. Uroporphyrinogen-Iii Synthase (EC 4.2.1.75), encoded by g.2215.peg.1780.
- 4 proton + Uroporphyrinogen III -> 4 carbon dioxide + Coproporphyrinogen III in the cytosol. Uroporphyrinogen Decarboxylase (Uroporphyrinogen Iii) (EC 4.1.1.37), encoded by g.2215.peg.1613 or g.2215.peg.1396.
- Coproporphyrinogen III + 2 proton + O2 -> 2 carbon dioxide + 2 Water + Protoporphyrinogen IX in the cytosol. Coproporphyrinogen Oxidase (O2 Required) (EC 1.3.3.3), encoded by g.2215.peg.137.
- UroporphyrinogenI + 4 proton -> 4 carbon dioxide + Coproporphyrinogen I in the cytosol. uroporphyrinogen decarboxylase (uroporphyrinogen I), encoded by g.2215.peg.1613 or g.2215.peg.1396.

Genes: g.2215.peg.137, g.2215.peg.1487, g.2215.peg.1274, g.2215.peg.456, g.2215.peg.1191, g.2215.peg.1092, g.2215.peg.1282, g.2215.peg.1780, g.2215.peg.1613, g.2215.peg.1396